Pathway: Sulfur cycle - Pseudomonas paraeruginosa PA7
KEGG pathway pap01320
Organism: Pseudomonas paraeruginosa PA7 (Prokaryotes > Bacteria > other Gammaproteobacteria > Pseudomonas)
Projected from a reference pathway through KEGG orthologs, so not all of it need apply to this organism.
Class: Pathway map

[Assimilatory sulfate reduction, sulfate => H2S (module M00176, complete in this genome)]
1. Sulfate => Adenylyl sulfate. ATP + Sulfate <=> Diphosphate + Adenylyl sulfate (R00529, EC 2.7.7.4). Catalysed by bifunctional enzyme CysN/CysC: cysN (PSPA7_5014); sulfate adenylyltransferase subunit 2: cysD (PSPA7_5015).
2. Adenylyl sulfate => 3'-Phosphoadenylyl sulfate. ATP + Adenylyl sulfate <=> ADP + 3'-Phosphoadenylyl sulfate (R00509, EC 2.7.1.25). Catalysed by bifunctional enzyme CysN/CysC: cysN.
3. 3'-Phosphoadenylyl sulfate => Sulfite. Thioredoxin + 3'-Phosphoadenylyl sulfate <=> Thioredoxin disulfide + Sulfite + Adenosine 3',5'-bisphosphate (R02021, EC 1.8.4.8). Catalysed by phosphoadenosine phosphosulfate reductase: cysH (PSPA7_3551).
4. Sulfite => Hydrogen sulfide. Hydrogen sulfide + 3 NADP+ + 3 H2O <=> Sulfite + 3 NADPH + 3 H+ (R00858, EC 1.8.1.2). Catalysed by sulfite reductase (NADPH) flavoprotein alpha-component: PSPA7_5127; sulfite reductase (NADPH) hemoprotein beta-component: PSPA7_0962, cysI (PSPA7_3457).

[Further reactions]
  Thiosulfate => Tetrathionate. 2 Thiosulfate + 2 Ferricytochrome c <=> Tetrathionate + 2 Ferrocytochrome c (R00029, EC 1.8.2.2). Catalysed by thiosulfate dehydrogenase: PSPA7_2757, PSPA7_5211.

[Modules complete in this genome]
  Cysteine biosynthesis, serine => cysteine (M00021)
  Assimilatory sulfate reduction, sulfate => H2S (M00176)
